agita_genomic (mishakula-group/Dechloromonas_agitata_GSM): sucrose degradation I (sucrose phosphotransferase)
Organism: an organism or community that the file does not name
3 reactions and 2 genes.

reaction | equation | compartment | EC | gene rule | PMID
ATP:D-fructose 6-phosphotransferase | ATP-c0 + D-Fructose-c0 => H+-c0 + ADP-c0 + D-fructose-6-phosphate | cytosol | 2.7.1.4 | NZ_KI912532_1_1518176_1517277 or NZ_KI912532_1_839601_840488 | -
ATP:D-fructose 6-phosphotransferase | ATP-c0 + D-Fructose-c0 => H+-c0 + ADP-c0 + beta-D-Fructose 6-phosphate-c0 | cytosol | 2.7.1.4 | NZ_KI912532_1_1518176_1517277 or NZ_KI912532_1_839601_840488 | -
ATP:D-fructose 6-phosphotransferase | ATP-c0 + beta-D-Fructose-c0 => H+-c0 + ADP-c0 + beta-D-Fructose 6-phosphate-c0 | cytosol | 2.7.1.4 | NZ_KI912532_1_1518176_1517277 or NZ_KI912532_1_839601_840488 | -